# De Novo Triacylglycerol Biosynthesis TG(15:0/16:1(9Z)/18:3(6Z,9Z,12Z)) (SMP0088814, PW089833)

Organism: Rattus norvegicus
Category: Metabolic

## Summary
A triglyceride (TG, triacylglycerol, TAG, or triacylglyceride) is an ester derived from glycerol and three fatty acids. Triglycerides are the main constituents of body fat in humans and other animals, as well as vegetable fat. They are also present in the blood to enable the bidirectional transference of adipose fat and blood glucose from the liver, and are a major component of human skin oils (Wikipedia). De novo biosynthesis of triglycerides is also known as the phosphatidic acid pathway, and it is mainly associated with the liver and adipose tissue. All membrane-localized enzymes are coloured dark green in the image. First, dihydroxyacetone phosphate (or glycerone phosphate) from glycolysis is used by the cytosolic enzyme glycerol-3-phosphate dehydrogenase [NAD(+)] to synthesize sn-glycerol 3-phosphate. Second, the mitochondrial outer membrane enzyme glycerol-3-phosphate acyltransferase esterifies an acyl-group to the sn-1 position of sn-glycerol 3-phosphate to form 1-acyl-sn-glycerol 3-phosphate (lysophosphatidic acid or LPA). The next three steps are localized to the endoplasmic reticulum membrane. The enzyme 1-acyl-sn-glycerol-3-phosphate acyltransferase converts LPA into phosphatidic acid (1,2-diacyl-sn-glycerol 3-phosphate) by esterifying an acyl-group to the sn-2 position of the glycerol backbone. Next, magnesium-dependent phosphatidate phosphatase catalyzes the conversion of phosphatidic acid into diacylglycerol. Last, the enzyme diacylglycerol O-acyltransferase synthesizes triacylglycerol from diacylglycerol and a fatty acyl-CoA.

## Reactions
1. NADH + Dihydroxyacetone phosphate + Hydrogen Ion => NAD + Glycerol 3-phosphate; enzyme: Glycerol-3-phosphate dehydrogenase [NAD(+)], cytoplasmic (Gpd1l)
2. Pentadecanoyl-CoA + Glycerol 3-phosphate => Coenzyme A + LPA(15:0/0:0); enzyme: Glycerol-3-phosphate acyltransferase 2, mitochondrial (Gpat2)
3. Transport: LPA(15:0/0:0) [Mitochondrial Outer Membrane] => LPA(15:0/0:0) [Endoplasmic Reticulum Membrane]
4. LPA(15:0/0:0) + Palmitoleyl-CoA => Coenzyme A + PA(15:0/16:1(9Z)); enzyme: 1-acylglycerol-3-phosphate O-acyltransferase 1
5. Water + PA(15:0/16:1(9Z)) => DG(15:0/16:1(9Z)/0:0) + Phosphate; enzyme: Lipin 2
6. DG(15:0/16:1(9Z)/0:0) + gamma-Linolenoyl-CoA => Coenzyme A + TG(15:0/16:1(9Z)/18:3(6Z,9Z,12Z)); enzyme: Diacylglycerol O-acyltransferase (Dgat1)

## Linked pathways
Glycolysis via Dihydroxyacetone phosphate

## Proteins
Glycerol-3-phosphate dehydrogenase [NAD(+)] (Gpd1l, D3ZAP9); Glycerol-3-phosphate acyltransferase 2, mitochondrial (Gpat2, D3ZI76); 1-acylglycerol-3-phosphate O-acyltransferase 1; Lipin 2; Diacylglycerol O-acyltransferase 1 (Dgat1, Q9ERM3)

## Metabolites
Coenzyme A; DG(15:0/16:1(9Z)/0:0); Dihydroxyacetone phosphate; Glycerol 3-phosphate; Hydrogen Ion; LPA(15:0/0:0); NAD; NADH; PA(15:0/16:1(9Z)); Palmitoleyl-CoA; Pentadecanoyl-CoA; Phosphate; TG(15:0/16:1(9Z)/18:3(6Z,9Z,12Z)); Water; gamma-Linolenoyl-CoA